# Sulfur relay system - Lysobacter antibioticus 76
KEGG pathway lab04122
Organism: Lysobacter antibioticus 76 (Prokaryotes > Bacteria > other Gammaproteobacteria > Lysobacter)
Projected from a reference pathway through KEGG orthologs, so not all of it need apply to this organism.
Class: Genetic Information Processing > Folding, sorting and degradation

Interactions and regulation (reference wiring, genes placed by orthology)
moaD binds LA76x_2341 [moeZR].
moaD activates LA76x_3530 [MOCS2B].

Genes
LA76x_1972: rhodanese-like domain protein [K01011; EC 2.8.1.1, 2.8.1.2]
trmU (LA76x_2787): tRNA (5-methylaminomethyl-2-thiouridylate)-methyltransferase [K00566; EC 2.8.1.13]
LA76x_3530: moaE family protein [K03635; EC 2.8.1.12]
moaA (LA76x_3533): molybdenum cofactor biosynthesis protein A [K03639; EC 4.1.99.22]
moaD (LA76x_3531): molybdopterin converting factor, subunit 1 [K03636]
LA76x_2341: moeZ/MoeB domain protein [K21147; EC 2.7.7.80, 2.7.7.-, 2.8.1.11, 2.8.1.-]
moaC (LA76x_3532): molybdenum cofactor biosynthesis protein C [K03637; EC 4.6.1.17]
moaB (LA76x_3963): molybdenum cofactor biosynthesis protein B [K03638; EC 2.7.7.75]
thiS (LA76x_1391): thiamine biosynthesis protein ThiS [K03154]
